2807624.3 (emmamglass/PATHGENN): Glucosinolate biosynthesis
Organism: Staphylococcus sp. SM9054
6 reactions and 1 gene.
The model file names no subsystems; reactions are grouped by the subsystem or pathway that their identifiers have in BiGG, VMH, KEGG or MetaCyc, so a group may be only a fragment of its pathway.
Gene identifiers with a prefix, such as sau:SA1864, appear to be sequence matches in KEGG and can belong to other species.

reaction | equation | compartment | EC | gene rule | PMID
rxn13975_c: 2-(2'-methylthio)ethylmalate hydroxymutase | 2-(2'-Methylthio)ethylmalate ⇌ 3-(2'-Methylthio)ethylmalate | cytosol | 5.4.4.- | sau:SA1864 | -
rxn14156_c: 2-(3'-methylthio)heptylmalate hydroxymutase | 2-(7'-Methylthio)heptylmalate ⇌ 3-(7'-Methylthio)heptylmalate | cytosol | 5.4.4.- | sau:SA1864 | -
rxn14059_c: 2-(3'-methylthio)butylmalate hydroxymutase | 2-(4'-Methylthio)butylmalate ⇌ 3-(4'-Methylthio)butylmalate | cytosol | 5.4.4.- | sau:SA1864 | -
rxn14278_c: 2-(3'-methylthio)pentylmalate hydroxymutase | 2-(5'-Methylthio)pentylmalate ⇌ 3-(5'-Methylthio)pentylmalate | cytosol | 5.4.4.- | sau:SA1864 | -
rxn13995_c: 2-(3'-methylthio)hexylmalate hydroxymutase | 2-(6'-Methylthio)hexylmalate ⇌ 3-(6'-Methylthio)hexylmalate | cytosol | 5.4.4.- | sau:SA1864 | -
rxn14248_c: 2-(3'-methylthio)propylmalate hydroxymutase | 2-(3'-Methylthio)propylmalate ⇌ 3-(3'-Methylthio)propylmalate | cytosol | 5.4.4.- | sau:SA1864 | -